blankName (saracardoso/Metabolic_Models): Galactose metabolism
Organism: Homo sapiens
21 reactions and 29 genes.

1. MAR04130, EC 2.7.1.6
   ATP + galactose -> ADP + alpha-D-galactose-1-phosphate + H+  (cytosol)
   Genes: GALK1 or GALK2

2. MAR04131, EC 2.7.7.12
   glucose-1-phosphate + UDP-galactose <-> alpha-D-galactose-1-phosphate + UDP-glucose  (cytosol)
   Genes: GALT

3. MAR08767, EC 2.7.7.12
   alpha-D-galactose-1-phosphate + H+ + UTP -> PPi + UDP-galactose  (cytosol)
   Genes: GALT

4. MAR04128, EC 5.1.3.2
   UDP-galactose <-> UDP-glucose  (cytosol)
   Genes: GALE
   Evidence: PMID 191453, 845161

5. MAR04132, EC 2.7.7.12
   galactose-1-phosphate + UDP-glucose -> glucose-1-phosphate + UDP-galactose  (cytosol)
   Genes: GALT
   Evidence: PMID 10993714

6. MAR03944, EC 2.7.7.9
   glucose-1-phosphate + H+ + UTP -> PPi + UDP-glucose  (cytosol)
   Genes: UGP2
   Evidence: PMID 223665, 4433565, 4436332, 6318818, 6320876, 8612650

7. MAR04303, EC 3.2.1.10, 3.2.1.20, 3.2.1.48
   H2O + sucrose -> fructose + glucose  (extracellular)
   Genes: SI or GAA or GANC or MGAM
   Evidence: PMID 12055199

8. MAR04832, EC 3.2.1.23
   3-keto-beta-D-galactose + glucose <-> 3-ketolactose + H2O  (extracellular)
   Genes: LCT and GLB1L and GLB1 and TMPPE
   Evidence: PMID 3109378

9. MAR04831, EC 1.1.99.13
   lactose + NAD+ <-> 3-ketolactose + H+ + NADH  (extracellular)

10. MAR04414, EC 2.7.1.6
   ATP + galactose -> ADP + galactose-1-phosphate + H+  (cytosol)
   Genes: GALK1 or GALK2 or FAM227B
   Evidence: PMID 8908517

11. MAR04415, EC 3.2.1.23, 3.2.1.108
   H2O + lactose -> galactose + glucose  (extracellular)
   Genes: LCT and GLB1L and GLB1 and TMPPE
   Evidence: PMID 6786877

12. MAR04416, EC 3.2.1.22, 3.2.1.23
   galactosylglycerol + H2O -> galactose + glycerol  (extracellular)
   Genes: GLA or GLB1 or RPL36A
   Evidence: PMID 3569296

13. MAR07674, EC 2.4.1.22
   glucose + UDP-galactose -> H+ + lactose + UDP  (Golgi apparatus)
   Genes: B4GALT1 or B4GALT2 or LALBA

14. MAR08761, EC 2.7.1.3
   ATP + D-tagatose -> ADP + D-tagatose-6-phosphate + H+  (cytosol)
   Genes: KHK

15. MAR04774, EC 2.7.1.11
   CDP + H+ + tagatose-1,6-bisphosphate <-> CTP + D-tagatose-6-phosphate  (cytosol)
   Genes: PFKP or PFKL or PFKM
   Evidence: PMID 131802, 1810251, 193556, 2987258, 6091737

16. MAR04775, EC 2.7.1.11
   D-tagatose-6-phosphate + ITP <-> H+ + IDP + tagatose-1,6-bisphosphate  (cytosol)
   Genes: PFKP or PFKL or PFKM
   Evidence: PMID 131802, 1810251

17. MAR08762, EC 4.1.2.13
   D-tagatose-6-phosphate <-> DHAP + glyceraldehyde  (cytosol)
   Genes: ALDOC or ALDOB or ALDOA or LOC112694756

18. D-Tagatose 1-Phosphate D-Glyceraldehyde-3-Phosphate-Lyase (MAR01038), EC 4.1.2.13
   D-Tagatose 1-Phosphate <-> DHAP + glyceraldehyde  (cytosol)
   Genes: ALDOB
   Evidence: PMID 2996495, 6284103, 6298387

19. MAR08764, EC 3.2.1.108
   H2O + lactose -> galactose + glucose  (lysosome)
   Genes: LCT

20. MAR08766, EC 1.1.1.21
   galactose + H+ + NADPH <-> galactitol + NADP+  (cytosol)
   Genes: AKR1B1 or AKR1B10

21. Ketohexokinase (D-Tagatose) (MAR01472), EC 2.7.1.3
   ATP + D-tagatose -> ADP + H+ + D-Tagatose 1-Phosphate  (cytosol)
   Genes: KHK
   Evidence: PMID 2996495, 6284103, 6298387

Genes: UGP2, GALE, GALK1, GALK2, GALT, SI, GAA, GANC, MGAM, FAM227B, LCT, GLB1L, GLB1, TMPPE, GLA, RPL36A, PFKP, PFKL, PFKM, B4GALT1, B4GALT2, LALBA, KHK, ALDOC, ALDOB, ALDOA, LOC112694756, AKR1B1, AKR1B10